purine deoxyribonucleosides degradation I in an organism or community that the file does not name
Subsystem of output_pathwaytools_LF82 (PaulineGHG/aucomana), a genome-scale metabolic model of an organism or community that the file does not name. It holds 4 reactions and 2 genes.

1. adenosine deaminase
   H+ + H2O + 2'-deoxyadenosine => ammonium + 2'-deoxyinosine  (cytosol)
   Genes: LF82_0033

2. Purine nucleoside phosphorylase deoD-type
   2'-deoxyinosine + phosphate <=> hypoxanthine + 2-deoxy-α-D-ribose 1-phosphate  (cytosol)
   Genes: LF82_0467

3. Purine nucleoside phosphorylase deoD-type
   2'-deoxyadenosine + phosphate <=> adenine + 2-deoxy-α-D-ribose 1-phosphate  (cytosol)
   Genes: LF82_0467

4. Purine nucleoside phosphorylase deoD-type
   2'-deoxyguanosine + phosphate <=> guanine + 2-deoxy-α-D-ribose 1-phosphate  (cytosol)
   Genes: LF82_0467

Genes: LF82_0033, LF82_0467